Xanthomonas_campestris_pv._campestris_str._ATCC_33913_SEED_model (yw595/SEED): Pentose and glucuronate interconversions
Organism: Xanthomonas campestris pv. campestris str. ATCC 33913
8 reactions and 8 genes.
The model file names no subsystems; reactions are grouped by the subsystem or pathway that their identifiers have in BiGG, VMH, KEGG or MetaCyc, so a group may be only a fragment of its pathway.

1. 2,5-dioxopentanoate:NADP+ 5-oxidoreductase, EC 1.2.1.26
   H2O + NADP + 2,5-Dioxopentanoate <-> NADPH + 2-Oxoglutarate + 2 H+  (cytosol)
   Genes: peg.2569

2. D-Xylose ketol-isomerase, EC 5.3.1.5
   Xylose <-> D-Lyxulose  (cytosol)
   Genes: (peg.1874) or (peg.4394)

3. ATP:D-xylulose 5-phosphotransferase, EC 2.7.1.17
   ATP + D-Lyxulose <-> ADP + D-Xylulose5-phosphate  (cytosol)
   Genes: peg.1873

4. D-Galacturonate ketol-isomerase, EC 5.3.1.12
   D-Galacturonate <-> D-Tagaturonate  (cytosol)
   Genes: peg.4410

5. D-Glucuronate ketol-isomerase, EC 5.3.1.12
   Glucuronate <-> D-Fructuronate  (cytosol)
   Genes: peg.4410

6. D-Mannonate:NAD+ 5-oxidoreductase, EC 1.1.1.57
   NAD + D-Mannonate <-> NADH + H+ + D-Fructuronate  (cytosol)
   Genes: peg.4401

7. UTP:alpha-D-glucose-1-phosphate uridylyltransferase, EC 2.7.7.9
   UTP + Glucose-1-phosphate <-> PPi + UDP-glucose  (cytosol)
   Genes: peg.2337

8. UDPglucose:NAD+ oxidoreductase, EC 1.1.1.22
   H2O + 2 NAD + UDP-glucose <-> 2 NADH + 3 H+ + UDPglucuronate  (cytosol)
   Genes: peg.1611

Genes: peg.1873, peg.2569, peg.1874, peg.4394, peg.4410, peg.1611, peg.4401, peg.2337